Purine and Pyrimidine Biosynthesis in Escherichia coli str. K-12 substr. MG1655
Subsystem of glycolateaerobicNH4 (SBRG/MetPath), a genome-scale metabolic model of Escherichia coli str. K-12 substr. MG1655. It holds 25 reactions and 22 genes.

reaction | equation | compartment | EC | gene rule | PMID
Phosphoribosylaminoimidazole carboxylase (mutase rxn) | 5-amino-1-(5-phospho-D-ribosyl)imidazole-4-carboxylate ⇌ 5-phosphoribosyl-5-carboxyaminoimidazole | cytosol | 5.4.99.18 | purE [b0523] | -
Aspartate carbamoyltransferase | L-Aspartate + Carbamoyl phosphate → N-Carbamoyl-L-aspartate + H+ + Phosphate | cytosol | 2.1.3.2 | (pyrI [b4244] and pyrB [b4245]) or pyrB [b4245] | -
Dihydroorotase | (S)-Dihydroorotate + H2O ⇌ N-Carbamoyl-L-aspartate + H+ | cytosol | 3.5.2.3 | pyrC [b1062] | -
CTP synthase (glutamine) | ATP + L-Glutamine + H2O + UTP → ADP + CTP + L-Glutamate + 2 H+ + Phosphate | cytosol | 6.3.4.2 | pyrG [b2780] | -
Dihydoorotic acid dehydrogenase (quinone8) | (S)-Dihydroorotate + Ubiquinone-8 → Orotate + Ubiquinol-8 | cytosol | - | pyrD [b0945] | -
Orotate phosphoribosyltransferase | Orotidine 5'-phosphate + Diphosphate ⇌ Orotate + 5-Phospho-alpha-D-ribose 1-diphosphate | cytosol | 2.4.2.10 | pyrE [b3642] | -
Glutamine phosphoribosyldiphosphate amidotransferase | L-Glutamine + H2O + 5-Phospho-alpha-D-ribose 1-diphosphate → L-Glutamate + Diphosphate + 5-Phospho-beta-D-ribosylamine | cytosol | 2.4.2.14 | purF [b2312] | -
Phosphoribosylglycinamide synthase | ATP + Glycine + 5-Phospho-beta-D-ribosylamine ⇌ ADP + N1-(5-Phospho-D-ribosyl)glycinamide + H+ + Phosphate | cytosol | 6.3.4.13 | purD [b4005] | -
Phosphoribosylglycinamide formyltransferase | 10-Formyltetrahydrofolate + N1-(5-Phospho-D-ribosyl)glycinamide ⇌ N2-Formyl-N1-(5-phospho-D-ribosyl)glycinamide + H+ + 5,6,7,8-Tetrahydrofolate | cytosol | 2.1.2.2 | purN [b2500] | -
Phosphoribosylformylglycinamidine synthase | ATP + N2-Formyl-N1-(5-phospho-D-ribosyl)glycinamide + L-Glutamine + H2O → ADP + 2-(Formamido)-N1-(5-phospho-D-ribosyl)acetamidine + L-Glutamate + H+ + Phosphate | cytosol | 6.3.5.3 | purL [b2557] | -
Phosphoribosylaminoimidazole synthase | ATP + 2-(Formamido)-N1-(5-phospho-D-ribosyl)acetamidine → ADP + 5-amino-1-(5-phospho-D-ribosyl)imidazole + 2 H+ + Phosphate | cytosol | 6.3.3.1 | purM [b2499] | -
Phosphoribosylaminoimidazole carboxylase | 5-amino-1-(5-phospho-D-ribosyl)imidazole + ATP + Bicarbonate → 5-phosphoribosyl-5-carboxyaminoimidazole + ADP + H+ + Phosphate | cytosol | 6.3.4.18 | purK [b0522] | -
Phosphoribosylaminoimidazolecarboxamide formyltransferase | 10-Formyltetrahydrofolate + 5-Amino-1-(5-Phospho-D-ribosyl)imidazole-4-carboxamide ⇌ 5-Formamido-1-(5-phospho-D-ribosyl)imidazole-4-carboxamide + 5,6,7,8-Tetrahydrofolate | cytosol | 2.1.2.3 | purH [b4006] | -
IMP cyclohydrolase | H2O + IMP ⇌ 5-Formamido-1-(5-phospho-D-ribosyl)imidazole-4-carboxamide | cytosol | 2.1.2.3, 3.5.4.10 | purH [b4006] | -
GAR transformylase-T | ATP + Formate + N1-(5-Phospho-D-ribosyl)glycinamide → ADP + N2-Formyl-N1-(5-phospho-D-ribosyl)glycinamide + H+ + Phosphate | cytosol | 2.1.2, 2.1.2.- | purT [b1849] | -
Dihydroorotic acid (menaquinone-8) | (S)-Dihydroorotate + Menaquinone 8 → Menaquinol 8 + Orotate | cytosol | - | pyrD [b0945] | -
Orotidine-5'-phosphate decarboxylase | H+ + Orotidine 5'-phosphate → CO2 + UMP | cytosol | 4.1.1.23 | pyrF [b1281] | -
Phosphoribosylaminoimidazolesuccinocarboxamide synthase | 5-amino-1-(5-phospho-D-ribosyl)imidazole-4-carboxylate + L-Aspartate + ATP → (S)-2-[5-Amino-1-(5-phospho-D-ribosyl)imidazole-4-carboxamido]succinate + ADP + H+ + Phosphate | cytosol | 6.3.2.6 | purC [b2476] | -
Adenylosuccinate lyase | (S)-2-[5-Amino-1-(5-phospho-D-ribosyl)imidazole-4-carboxamido]succinate ⇌ 5-Amino-1-(5-Phospho-D-ribosyl)imidazole-4-carboxamide + Fumarate | cytosol | 4.3.2.2 | purB [b1131] | -
Adenylsuccinate lyase | N6-(1,2-Dicarboxyethyl)-AMP ⇌ AMP + Fumarate | cytosol | 4.3.2.2 | purB [b1131] | -
Fumarate dependent DHORD | (S)-Dihydroorotate + Fumarate → Orotate + Succinate | cytosol | 1.3.98.1 | - | -
Adenylosuccinate synthase | L-Aspartate + GTP + IMP → N6-(1,2-Dicarboxyethyl)-AMP + GDP + 2 H+ + Phosphate | cytosol | 6.3.4.4 | purA [b4177] | -
GMP reductase | GMP + 2 H+ + NADPH → IMP + NADP+ + Ammonium | cytosol | 1.7.1.7 | guaC [b0104] | -
IMP dehydrogenase | H2O + IMP + NAD+ → H+ + NADH + Xanthosine 5'-phosphate | cytosol | 1.1.1.205 | guaB [b2508] | -
GMP synthase | ATP + L-Glutamine + H2O + Xanthosine 5'-phosphate → AMP + L-Glutamate + GMP + 2 H+ + Diphosphate | cytosol | 6.3.5.2 | guaA [b2507] | -

Genes: purB, purA, purH, purK, purE, pyrI, pyrB, pyrG, pyrD, pyrC, purN, purT, purF, guaC, guaA, guaB, pyrF, pyrE, purD, purM, purC, purL